Pathway: Bacterial chemotaxis - Helicobacter pylori B8
KEGG pathway hpl02030
Organism: Helicobacter pylori B8 (Prokaryotes > Bacteria > Campylobacterota > Helicobacter)
Derived from the reference map by orthology, which does not show that the pathway is active here.
Class: Cellular Processes > Cell motility

Chemotaxis is the process by which cells sense chemical gradients in their environment and then move towards more favorable conditions. In chemotaxis, events at the receptors control autophosphorylation of the CheA histidine kinase, and the phosphohistidine is the substrate for the response regulator CheY, which catalyzes the transfer of the phosphoryl group to a conserved aspartate. The resulting CheY-P can interact with the switch mechanism in the motor. This interaction causes a change in behavior, such as in direction or speed of rotation of flagella.

## Interactions and regulation (reference wiring, genes placed by orthology)
  tlpB/tlpA/mcp activates the complex of cheW + cheA.
  cheA activates cheY and cheV3/cheV5/cheV7 by phosphorylation.
  cheY acts indirectly on the complex of fliN1/fliN3 + fliM + fliG.
  The complex of fliN1/fliN3 + fliM + fliG acts indirectly on the complex of motA + motB.
  fliN1/fliN3 inhibits cheY by dephosphorylation.
  Dipeptide activates dppA.

## Genes
  tlpB (HPB8_1462): methyl-accepting chemotaxis protein (TlpB) [K03406]
  tlpA (HPB8_1467): methyl-accepting chemotaxis protein [K03406]
  mcp (HPB8_1483): methyl-accepting chemotaxis protein [K03406]
  dppA (HPB8_1264): dipeptide ABC transporter, periplasmic dipeptide-binding protein (DppA) [K12368]
  cheA (HPB8_442): two-component system, chemotaxis family, sensor kinase CheA [K03407; EC 2.7.13.3]
  cheW (HPB8_441): purine-binding chemotaxis protein CheW [K03408]
  cheY (HPB8_1186): two-component system, chemotaxis family, response regulator CheY [K03413]
  cheV3 (HPB8_444): chemotaxis protein [K03415]
  cheV5 (HPB8_814): two-component system, chemotaxis family, response regulator CheV [K03415]
  cheV7 (HPB8_1606): two-component system, chemotaxis family, response regulator CheV [K03415]
  fliG (HPB8_1219): flagellar motor switch protein G [K02410]
  fliM (HPB8_1149): flagellar motor switch protein FliM [K02416]
  fliN1 (HPB8_781): flagellar motor switch protein FliN [K02417]
  fliN3 (HPB8_1148): flagellar motor switch protein FliN/FliY [K02417]
  motA (HPB8_1023): chemotaxis protein MotA [K02556]
  motB (HPB8_1024): chemotaxis protein MotB [K02557]
